Alternate Carbon Metabolism in an organism or community that the file does not name
Subsystem of bin34_IDBA_re-assembly_contigs.fa_assembly.RAST.mdl (vicru93/Community-scale-metabolic-modelling-in-AD), a genome-scale metabolic model of an organism or community that the file does not name. It holds 4 reactions and 12 genes.
The model file names no subsystems; reactions are grouped by the subsystem or pathway that their identifiers have in BiGG, VMH, KEGG or MetaCyc, so a group may be only a fragment of its pathway.

reaction | equation | compartment | EC | gene rule | PMID
D-mannose-6-phosphate aldose-ketose-isomerase | D-mannose-6-phosphate <=> D-fructose-6-phosphate | cytosol | 5.3.1.8 | bin34_IDBA_re-assembly_contigs.fa_assembly.RAST.CDS.431 and bin34_IDBA_re-assembly_contigs.fa_assembly.RAST.CDS.503_mRNA and bin34_IDBA_re-assembly_contigs.fa_assembly.RAST.CDS.503 and bin34_IDBA_re-assembly_contigs.fa_assembly.RAST.CDS.1938_mRNA and bin34_IDBA_re-assembly_contigs.fa_assembly.RAST.CDS.431_mRNA and bin34_IDBA_re-assembly_contigs.fa_assembly.RAST.CDS.1938 | -
Maltodextrin phosphorylase (maltohexaose) | Phosphate + Maltohexaose <=> Glucose-1-phosphate + Maltopentaose | cytosol | - | bin34_IDBA_re-assembly_contigs.fa_assembly.RAST.CDS.1514_mRNA and bin34_IDBA_re-assembly_contigs.fa_assembly.RAST.CDS.1514 and bin34_IDBA_re-assembly_contigs.fa_assembly.RAST.CDS.230 and bin34_IDBA_re-assembly_contigs.fa_assembly.RAST.CDS.230_mRNA | -
Maltodextrin phosphorylase (maltopentaose) | Phosphate + Maltopentaose <=> Glucose-1-phosphate + Maltotetraose | cytosol | - | bin34_IDBA_re-assembly_contigs.fa_assembly.RAST.CDS.1514_mRNA and bin34_IDBA_re-assembly_contigs.fa_assembly.RAST.CDS.1514 and bin34_IDBA_re-assembly_contigs.fa_assembly.RAST.CDS.230 and bin34_IDBA_re-assembly_contigs.fa_assembly.RAST.CDS.230_mRNA | -
Amylomaltase (maltohexaose) | Maltose + Maltohexaose <=> D-Glucose + Maltoheptaose | cytosol | 2.4.1.25 | bin34_IDBA_re-assembly_contigs.fa_assembly.RAST.CDS.1645_mRNA and bin34_IDBA_re-assembly_contigs.fa_assembly.RAST.CDS.1645 | -

Genes: bin34_IDBA_re-assembly_contigs.fa_assembly.RAST.CDS.1514_mRNA, bin34_IDBA_re-assembly_contigs.fa_assembly.RAST.CDS.1514, bin34_IDBA_re-assembly_contigs.fa_assembly.RAST.CDS.230, bin34_IDBA_re-assembly_contigs.fa_assembly.RAST.CDS.230_mRNA, bin34_IDBA_re-assembly_contigs.fa_assembly.RAST.CDS.431, bin34_IDBA_re-assembly_contigs.fa_assembly.RAST.CDS.503_mRNA, bin34_IDBA_re-assembly_contigs.fa_assembly.RAST.CDS.503, bin34_IDBA_re-assembly_contigs.fa_assembly.RAST.CDS.1938_mRNA, bin34_IDBA_re-assembly_contigs.fa_assembly.RAST.CDS.431_mRNA, bin34_IDBA_re-assembly_contigs.fa_assembly.RAST.CDS.1938, bin34_IDBA_re-assembly_contigs.fa_assembly.RAST.CDS.1645_mRNA, bin34_IDBA_re-assembly_contigs.fa_assembly.RAST.CDS.1645